Galactose metabolism in Lactobacillus taiwanensis
Subsystem of Lactobacillus taiwanensis strain 103q (Tjmoutinho/Lactobacillus), a genome-scale metabolic model of Lactobacillus taiwanensis. It holds 15 reactions and 14 genes.
The model file names no subsystems; reactions are grouped by the subsystem or pathway that their identifiers have in BiGG, VMH, KEGG or MetaCyc, so a group may be only a fragment of its pathway.

1. UTP:D-Tagatose 6-phosphate 1-phosphotransferase (rxn02316_c), EC 2.7.1.11
   UTP + D-Tagatose 6-phosphate ⇌ UDP + H+ + D-Tagatose 1,6-biphosphate  (cytosol)
   Genes: 508451_._25_._peg_._291 or 508451_._25_._peg_._292

2. CTP:D-Tagatose 6-phosphate 1-phosphotransferase (rxn02315_c), EC 2.7.1.11
   CTP + D-Tagatose 6-phosphate ⇌ H+ + CDP + D-Tagatose 1,6-biphosphate  (cytosol)
   Genes: 508451_._25_._peg_._291 or 508451_._25_._peg_._292

3. ATP:D-tagatose-6-phosphate 1-phosphotransferase (rxn02314_c), EC 2.7.1.11, 2.7.1.144, 2.7.1.56
   ATP + D-Tagatose 6-phosphate ⇌ ADP + H+ + D-Tagatose 1,6-biphosphate  (cytosol)
   Genes: 508451_._25_._peg_._1723 or 508451_._25_._peg_._1343 or (508451_._25_._peg_._291 or 508451_._25_._peg_._292) or 508451_._25_._peg_._883

4. ITP:D-Tagatose 6-phosphate 1-phosphotransferase (rxn02317_c), EC 2.7.1.11
   ITP + D-Tagatose 6-phosphate ⇌ H+ + IDP + D-Tagatose 1,6-biphosphate  (cytosol)
   Genes: 508451_._25_._peg_._291 or 508451_._25_._peg_._292

5. D-tagatose 1,6-bisphosphate D-glyceraldehyde-3-phosphate-lyase (glycerone-phosphate-forming) (rxn00787_c), EC 4.1.2.40
   D-Tagatose 1,6-biphosphate ⇌ Glycerone-phosphate + Glyceraldehyde3-phosphate  (cytosol)
   Genes: 508451_._25_._peg_._1061

6. UDPglucose 4-epimerase (rxn00214_c), EC 5.1.3.2
   UDP-glucose ⇌ UDP-galactose  (cytosol)
   Genes: 508451_._25_._peg_._808 or 508451_._25_._peg_._889

7. UDP-D-galactopyranose furanomutase (rxn00358_c), EC 5.4.99.9
   UDP-galactose ⇌ UDP-D-galacto-1,4-furanose  (cytosol)
   Genes: 508451_._25_._peg_._450

8. UTP:alpha-D-galactose-1-phosphate uridylyltransferase (rxn00355_c), EC 2.7.7.10
   UTP + D-Galactose 1-phosphate ⇌ PPi + UDP-galactose  (cytosol)
   Genes: 508451_._25_._peg_._1763 or 508451_._25_._peg_._882

9. a-galactosidase (stachyose) (rxn02596_c), EC 3.2.1.22
   H2O + Stachyose → Galactose + Melitose  (cytosol)
   Genes: 508451_._25_._peg_._1412

10. melibiose galactohydrolase (rxn00817_c), EC 3.2.1.22
   H2O + Melibiose ⇌ D-Glucose + Galactose  (cytosol)
   Genes: 508451_._25_._peg_._1412

11. ATP:D-galactose 1-phosphotransferase (rxn00808_c), EC 2.7.1.6
   ATP + Galactose ⇌ ADP + H+ + D-Galactose 1-phosphate  (cytosol)
   Genes: 508451_._25_._peg_._883

12. Raffinose galactohydrolase (rxn00818_c), EC 3.2.1.22
   H2O + Melitose → Sucrose + Galactose  (cytosol)
   Genes: 508451_._25_._peg_._1412

13. sucrose glucohydrolase (rxn00575_c), EC 3.2.1.10, 3.2.1.20, 3.2.1.48
   H2O + Sucrose → D-Glucose + D-Fructose  (cytosol)
   Genes: 508451_._25_._peg_._593

14. Lactose 6-phosphate 6-phosphogalactohydrolase (rxn02332_c), EC 3.2.1.85
   H2O + Lactose-6-phosphate → beta-D-Glucose + 6-Phospho-D-galactose  (cytosol)
   Genes: 508451_._25_._peg_._493

15. rxn03838 (rxn03838_c), EC 3.2.1.22
   H2O + Manninotriose → Galactose + Melibiose  (cytosol)
   Genes: 508451_._25_._peg_._1412

Genes: 508451_._25_._peg_._291, 508451_._25_._peg_._292, 508451_._25_._peg_._1723, 508451_._25_._peg_._1343, 508451_._25_._peg_._883, 508451_._25_._peg_._808, 508451_._25_._peg_._889, 508451_._25_._peg_._1061, 508451_._25_._peg_._593, 508451_._25_._peg_._450, 508451_._25_._peg_._1412, 508451_._25_._peg_._1763, 508451_._25_._peg_._882, 508451_._25_._peg_._493